Path2Models BMID000000140615: Carotenoid biosynthesis
Organism: Nitrosospira multiformis (strain ATCC 25196 / NCIMB 11849)
3 reactions and 1 gene.
The model assigns no subsystems; reactions are grouped by the KEGG pathway of their KEGG reaction, so a group may be only a fragment of its pathway. Arrows are two-way because the pipeline did not curate directions.

reaction | equation | compartment | EC | gene rule | PMID
Geranylgeranyl-diphosphate:geranylgeranyl-diphosphate geranylgeranyltransferase | 2 Geranylgeranyl diphosphate <-> diphosphate(3-) + (1R,2R,3R)-prephytoene diphosphate | intracellular | 2.5.1.32, 2.5.1.99 | Nmul_A2343 | -
prephytoene diphosphate:geranylgeranyl-diphosphate geranylgeranyltransferase | diphosphate(3-) + 15-cis-phytoene <-> (1R,2R,3R)-prephytoene diphosphate | intracellular | 2.5.1.32 | Nmul_A2343 | -
prephytoene diphosphate:geranylgeranyl-diphosphate geranylgeranyltransferase | diphosphate(3-) + all-trans-phytoene <-> (1R,2R,3R)-prephytoene diphosphate | intracellular | 2.5.1.32, 2.5.1.99 | Nmul_A2343 | -